The Consensus Genome-Scale Metabolic Model of Yeast (nsdeshmukh306-ai/cncm-i745-digital-twin): Transport [ce, erm]
Organism: Saccharomyces cerevisiae S288C
60 reactions and 2 genes.

1. 1-phosphatidyl-1D-myo-inositol (1-16:0, 2-16:1) transport, ER membrane-cell envelope
   1-phosphatidyl-1D-myo-inositol (1-16:0, 2-16:1) [endoplasmic reticulum membrane] <=> 1-phosphatidyl-1D-myo-inositol (1-16:0, 2-16:1) [cell envelope]

2. 1-phosphatidyl-1D-myo-inositol (1-16:1, 2-16:1) transport, ER membrane-cell envelope
   1-phosphatidyl-1D-myo-inositol (1-16:1, 2-16:1) [endoplasmic reticulum membrane] <=> 1-phosphatidyl-1D-myo-inositol (1-16:1, 2-16:1) [cell envelope]

3. 1-phosphatidyl-1D-myo-inositol (1-18:0, 2-16:1) transport, ER membrane-cell envelope
   1-phosphatidyl-1D-myo-inositol (1-18:0, 2-16:1) [endoplasmic reticulum membrane] <=> 1-phosphatidyl-1D-myo-inositol (1-18:0, 2-16:1) [cell envelope]

4. 1-phosphatidyl-1D-myo-inositol (1-18:1, 2-16:1) transport, ER membrane-cell envelope
   1-phosphatidyl-1D-myo-inositol (1-18:1, 2-16:1) [endoplasmic reticulum membrane] <=> 1-phosphatidyl-1D-myo-inositol (1-18:1, 2-16:1) [cell envelope]

5. 1-phosphatidyl-1D-myo-inositol (1-16:0, 2-18:1) transport, ER membrane-cell envelope
   1-phosphatidyl-1D-myo-inositol (1-16:0, 2-18:1) [endoplasmic reticulum membrane] <=> 1-phosphatidyl-1D-myo-inositol (1-16:0, 2-18:1) [cell envelope]

6. 1-phosphatidyl-1D-myo-inositol (1-16:1, 2-18:1) transport, ER membrane-cell envelope
   1-phosphatidyl-1D-myo-inositol (1-16:1, 2-18:1) [endoplasmic reticulum membrane] <=> 1-phosphatidyl-1D-myo-inositol (1-16:1, 2-18:1) [cell envelope]

7. 1-phosphatidyl-1D-myo-inositol (1-18:0, 2-18:1) transport, ER membrane-cell envelope
   1-phosphatidyl-1D-myo-inositol (1-18:0, 2-18:1) [endoplasmic reticulum membrane] <=> 1-phosphatidyl-1D-myo-inositol (1-18:0, 2-18:1) [cell envelope]

8. 1-phosphatidyl-1D-myo-inositol (1-18:1, 2-18:1) transport, ER membrane-cell envelope
   1-phosphatidyl-1D-myo-inositol (1-18:1, 2-18:1) [endoplasmic reticulum membrane] <=> 1-phosphatidyl-1D-myo-inositol (1-18:1, 2-18:1) [cell envelope]

9. phosphatidylcholine (1-16:0, 2-16:1) transport, ER membrane-cell envelope
   phosphatidylcholine (1-16:0, 2-16:1) [endoplasmic reticulum membrane] <=> phosphatidylcholine (1-16:0, 2-16:1) [cell envelope]

10. phosphatidylcholine (1-16:1, 2-16:1) transport, ER membrane-cell envelope
   phosphatidylcholine (1-16:1, 2-16:1) [endoplasmic reticulum membrane] <=> phosphatidylcholine (1-16:1, 2-16:1) [cell envelope]

11. phosphatidylcholine (1-18:0, 2-16:1) transport, ER membrane-cell envelope
   phosphatidylcholine (1-18:0, 2-16:1) [endoplasmic reticulum membrane] <=> phosphatidylcholine (1-18:0, 2-16:1) [cell envelope]

12. phosphatidylcholine (1-18:1, 2-16:1) transport, ER membrane-cell envelope
   phosphatidylcholine (1-18:1, 2-16:1) [endoplasmic reticulum membrane] <=> phosphatidylcholine (1-18:1, 2-16:1) [cell envelope]

13. phosphatidylcholine (1-16:0, 2-18:1) transport, ER membrane-cell envelope
   phosphatidylcholine (1-16:0, 2-18:1) [endoplasmic reticulum membrane] <=> phosphatidylcholine (1-16:0, 2-18:1) [cell envelope]

14. phosphatidylcholine (1-16:1, 2-18:1) transport, ER membrane-cell envelope
   phosphatidylcholine (1-16:1, 2-18:1) [endoplasmic reticulum membrane] <=> phosphatidylcholine (1-16:1, 2-18:1) [cell envelope]

15. phosphatidylcholine (1-18:0, 2-18:1) transport, ER membrane-cell envelope
   phosphatidylcholine (1-18:0, 2-18:1) [endoplasmic reticulum membrane] <=> phosphatidylcholine (1-18:0, 2-18:1) [cell envelope]

16. phosphatidylcholine (1-18:1, 2-18:1) transport, ER membrane-cell envelope
   phosphatidylcholine (1-18:1, 2-18:1) [endoplasmic reticulum membrane] <=> phosphatidylcholine (1-18:1, 2-18:1) [cell envelope]

17. phosphatidylethanolamine (1-16:0, 2-16:1) transport, ER membrane-cell envelope
   phosphatidylethanolamine (1-16:0, 2-16:1) [endoplasmic reticulum membrane] <=> phosphatidylethanolamine (1-16:0, 2-16:1) [cell envelope]
   Genes: DRS2

18. phosphatidylethanolamine (1-16:1, 2-16:1) transport, ER membrane-cell envelope
   phosphatidylethanolamine (1-16:1, 2-16:1) [endoplasmic reticulum membrane] <=> phosphatidylethanolamine (1-16:1, 2-16:1) [cell envelope]
   Genes: DRS2

19. phosphatidylethanolamine (1-18:0, 2-16:1) transport, ER membrane-cell envelope
   phosphatidylethanolamine (1-18:0, 2-16:1) [endoplasmic reticulum membrane] <=> phosphatidylethanolamine (1-18:0, 2-16:1) [cell envelope]
   Genes: DRS2

20. phosphatidylethanolamine (1-18:1, 2-16:1) transport, ER membrane-cell envelope
   phosphatidylethanolamine (1-18:1, 2-16:1) [endoplasmic reticulum membrane] <=> phosphatidylethanolamine (1-18:1, 2-16:1) [cell envelope]
   Genes: DRS2

21. phosphatidylethanolamine (1-16:0, 2-18:1) transport, ER membrane-cell envelope
   phosphatidylethanolamine (1-16:0, 2-18:1) [endoplasmic reticulum membrane] <=> phosphatidylethanolamine (1-16:0, 2-18:1) [cell envelope]
   Genes: DRS2

22. phosphatidylethanolamine (1-16:1, 2-18:1) transport, ER membrane-cell envelope
   phosphatidylethanolamine (1-16:1, 2-18:1) [endoplasmic reticulum membrane] <=> phosphatidylethanolamine (1-16:1, 2-18:1) [cell envelope]
   Genes: DRS2

23. phosphatidylethanolamine (1-18:0, 2-18:1) transport, ER membrane-cell envelope
   phosphatidylethanolamine (1-18:0, 2-18:1) [endoplasmic reticulum membrane] <=> phosphatidylethanolamine (1-18:0, 2-18:1) [cell envelope]
   Genes: DRS2

24. phosphatidylethanolamine (1-18:1, 2-18:1) transport, ER membrane-cell envelope
   phosphatidylethanolamine (1-18:1, 2-18:1) [endoplasmic reticulum membrane] <=> phosphatidylethanolamine (1-18:1, 2-18:1) [cell envelope]
   Genes: DRS2

25. phosphatidyl-L-serine (1-16:0, 2-16:1) transport, ER membrane-cell envelope
   phosphatidyl-L-serine (1-16:0, 2-16:1) [endoplasmic reticulum membrane] <=> phosphatidyl-L-serine (1-16:0, 2-16:1) [cell envelope]
   Genes: NEO1

26. phosphatidyl-L-serine (1-16:1, 2-16:1) transport, ER membrane-cell envelope
   phosphatidyl-L-serine (1-16:1, 2-16:1) [endoplasmic reticulum membrane] <=> phosphatidyl-L-serine (1-16:1, 2-16:1) [cell envelope]
   Genes: NEO1

27. phosphatidyl-L-serine (1-18:0, 2-16:1) transport, ER membrane-cell envelope
   phosphatidyl-L-serine (1-18:0, 2-16:1) [endoplasmic reticulum membrane] <=> phosphatidyl-L-serine (1-18:0, 2-16:1) [cell envelope]
   Genes: NEO1

28. phosphatidyl-L-serine (1-18:1, 2-16:1) transport, ER membrane-cell envelope
   phosphatidyl-L-serine (1-18:1, 2-16:1) [endoplasmic reticulum membrane] <=> phosphatidyl-L-serine (1-18:1, 2-16:1) [cell envelope]
   Genes: NEO1

29. phosphatidyl-L-serine (1-16:0, 2-18:1) transport, ER membrane-cell envelope
   phosphatidyl-L-serine (1-16:0, 2-18:1) [endoplasmic reticulum membrane] <=> phosphatidyl-L-serine (1-16:0, 2-18:1) [cell envelope]
   Genes: NEO1

30. phosphatidyl-L-serine (1-16:1, 2-18:1) transport, ER membrane-cell envelope
   phosphatidyl-L-serine (1-16:1, 2-18:1) [endoplasmic reticulum membrane] <=> phosphatidyl-L-serine (1-16:1, 2-18:1) [cell envelope]
   Genes: NEO1

31. phosphatidyl-L-serine (1-18:0, 2-18:1) transport, ER membrane-cell envelope
   phosphatidyl-L-serine (1-18:0, 2-18:1) [endoplasmic reticulum membrane] <=> phosphatidyl-L-serine (1-18:0, 2-18:1) [cell envelope]
   Genes: NEO1

32. phosphatidyl-L-serine (1-18:1, 2-18:1) transport, ER membrane-cell envelope
   phosphatidyl-L-serine (1-18:1, 2-18:1) [endoplasmic reticulum membrane] <=> phosphatidyl-L-serine (1-18:1, 2-18:1) [cell envelope]
   Genes: NEO1

33. lignoceric acid transport, cell envelope-ER membrane
   lignoceric acid [cell envelope] <=> lignoceric acid [endoplasmic reticulum membrane]

34. cerotic acid transport, cell envelope-ER membrane
   cerotic acid [cell envelope] <=> cerotic acid [endoplasmic reticulum membrane]

35. phosphatidate (1-16:0, 2-16:1) transport, cell envelope-ER membrane
   phosphatidate (1-16:0, 2-16:1) [cell envelope] <=> phosphatidate (1-16:0, 2-16:1) [endoplasmic reticulum membrane]

36. phosphatidate (1-16:1, 2-16:1) transport, cell envelope-ER membrane
   phosphatidate (1-16:1, 2-16:1) [cell envelope] <=> phosphatidate (1-16:1, 2-16:1) [endoplasmic reticulum membrane]

37. phosphatidate (1-18:0, 2-16:1) transport, cell envelope-ER membrane
   phosphatidate (1-18:0, 2-16:1) [cell envelope] <=> phosphatidate (1-18:0, 2-16:1) [endoplasmic reticulum membrane]

38. phosphatidate (1-18:1, 2-16:1) transport, cell envelope-ER membrane
   phosphatidate (1-18:1, 2-16:1) [cell envelope] <=> phosphatidate (1-18:1, 2-16:1) [endoplasmic reticulum membrane]

39. phosphatidate (1-16:0, 2-18:1) transport, cell envelope-ER membrane
   phosphatidate (1-16:0, 2-18:1) [cell envelope] <=> phosphatidate (1-16:0, 2-18:1) [endoplasmic reticulum membrane]

40. phosphatidate (1-16:1, 2-18:1) transport, cell envelope-ER membrane
   phosphatidate (1-16:1, 2-18:1) [cell envelope] <=> phosphatidate (1-16:1, 2-18:1) [endoplasmic reticulum membrane]

41. phosphatidate (1-18:0, 2-18:1) transport, cell envelope-ER membrane
   phosphatidate (1-18:0, 2-18:1) [cell envelope] <=> phosphatidate (1-18:0, 2-18:1) [endoplasmic reticulum membrane]

42. phosphatidate (1-18:1, 2-18:1) transport, cell envelope-ER membrane
   phosphatidate (1-18:1, 2-18:1) [cell envelope] <=> phosphatidate (1-18:1, 2-18:1) [endoplasmic reticulum membrane]

43. 1-phosphatidyl-1D-myo-inositol 4-phosphate (1-16:0, 2-16:1) transport, cell envelope-ER membrane
   1-phosphatidyl-1D-myo-inositol 4-phosphate (1-16:0, 2-16:1) [cell envelope] <=> 1-phosphatidyl-1D-myo-inositol 4-phosphate (1-16:0, 2-16:1) [endoplasmic reticulum membrane]

44. 1-phosphatidyl-1D-myo-inositol 4-phosphate (1-16:1, 2-16:1) transport, cell envelope-ER membrane
   1-phosphatidyl-1D-myo-inositol 4-phosphate (1-16:1, 2-16:1) [cell envelope] <=> 1-phosphatidyl-1D-myo-inositol 4-phosphate (1-16:1, 2-16:1) [endoplasmic reticulum membrane]

45. 1-phosphatidyl-1D-myo-inositol 4-phosphate (1-18:0, 2-16:1) transport, cell envelope-ER membrane
   1-phosphatidyl-1D-myo-inositol 4-phosphate (1-18:0, 2-16:1) [cell envelope] <=> 1-phosphatidyl-1D-myo-inositol 4-phosphate (1-18:0, 2-16:1) [endoplasmic reticulum membrane]

46. 1-phosphatidyl-1D-myo-inositol 4-phosphate (1-18:1, 2-16:1) transport, cell envelope-ER membrane
   1-phosphatidyl-1D-myo-inositol 4-phosphate (1-18:1, 2-16:1) [cell envelope] <=> 1-phosphatidyl-1D-myo-inositol 4-phosphate (1-18:1, 2-16:1) [endoplasmic reticulum membrane]

47. 1-phosphatidyl-1D-myo-inositol 4-phosphate (1-16:0, 2-18:1) transport, cell envelope-ER membrane
   1-phosphatidyl-1D-myo-inositol 4-phosphate (1-16:0, 2-18:1) [cell envelope] <=> 1-phosphatidyl-1D-myo-inositol 4-phosphate (1-16:0, 2-18:1) [endoplasmic reticulum membrane]

48. 1-phosphatidyl-1D-myo-inositol 4-phosphate (1-16:1, 2-18:1) transport, cell envelope-ER membrane
   1-phosphatidyl-1D-myo-inositol 4-phosphate (1-16:1, 2-18:1) [cell envelope] <=> 1-phosphatidyl-1D-myo-inositol 4-phosphate (1-16:1, 2-18:1) [endoplasmic reticulum membrane]

49. 1-phosphatidyl-1D-myo-inositol 4-phosphate (1-18:0, 2-18:1) transport, cell envelope-ER membrane
   1-phosphatidyl-1D-myo-inositol 4-phosphate (1-18:0, 2-18:1) [cell envelope] <=> 1-phosphatidyl-1D-myo-inositol 4-phosphate (1-18:0, 2-18:1) [endoplasmic reticulum membrane]

50. 1-phosphatidyl-1D-myo-inositol 4-phosphate (1-18:1, 2-18:1) transport, cell envelope-ER membrane
   1-phosphatidyl-1D-myo-inositol 4-phosphate (1-18:1, 2-18:1) [cell envelope] <=> 1-phosphatidyl-1D-myo-inositol 4-phosphate (1-18:1, 2-18:1) [endoplasmic reticulum membrane]

51. 1-phosphatidyl-1D-myo-inositol 4,5-bisphosphate (1-16:0, 2-16:1) transport, cell envelope-ER membrane
   1-phosphatidyl-1D-myo-inositol 4,5-bisphosphate (1-16:0, 2-16:1) [cell envelope] <=> 1-phosphatidyl-1D-myo-inositol 4,5-bisphosphate (1-16:0, 2-16:1) [endoplasmic reticulum membrane]

52. 1-phosphatidyl-1D-myo-inositol 4,5-bisphosphate (1-16:1, 2-16:1) transport, cell envelope-ER membrane
   1-phosphatidyl-1D-myo-inositol 4,5-bisphosphate (1-16:1, 2-16:1) [cell envelope] <=> 1-phosphatidyl-1D-myo-inositol 4,5-bisphosphate (1-16:1, 2-16:1) [endoplasmic reticulum membrane]

53. 1-phosphatidyl-1D-myo-inositol 4,5-bisphosphate (1-18:0, 2-16:1) transport, cell envelope-ER membrane
   1-phosphatidyl-1D-myo-inositol 4,5-bisphosphate (1-18:0, 2-16:1) [cell envelope] <=> 1-phosphatidyl-1D-myo-inositol 4,5-bisphosphate (1-18:0, 2-16:1) [endoplasmic reticulum membrane]

54. 1-phosphatidyl-1D-myo-inositol 4,5-bisphosphate (1-18:1, 2-16:1) transport, cell envelope-ER membrane
   1-phosphatidyl-1D-myo-inositol 4,5-bisphosphate (1-18:1, 2-16:1) [cell envelope] <=> 1-phosphatidyl-1D-myo-inositol 4,5-bisphosphate (1-18:1, 2-16:1) [endoplasmic reticulum membrane]

55. 1-phosphatidyl-1D-myo-inositol 4,5-bisphosphate (1-16:0, 2-18:1) transport, cell envelope-ER membrane
   1-phosphatidyl-1D-myo-inositol 4,5-bisphosphate (1-16:0, 2-18:1) [cell envelope] <=> 1-phosphatidyl-1D-myo-inositol 4,5-bisphosphate (1-16:0, 2-18:1) [endoplasmic reticulum membrane]

56. 1-phosphatidyl-1D-myo-inositol 4,5-bisphosphate (1-16:1, 2-18:1) transport, cell envelope-ER membrane
   1-phosphatidyl-1D-myo-inositol 4,5-bisphosphate (1-16:1, 2-18:1) [cell envelope] <=> 1-phosphatidyl-1D-myo-inositol 4,5-bisphosphate (1-16:1, 2-18:1) [endoplasmic reticulum membrane]

57. 1-phosphatidyl-1D-myo-inositol 4,5-bisphosphate (1-18:0, 2-18:1) transport, cell envelope-ER membrane
   1-phosphatidyl-1D-myo-inositol 4,5-bisphosphate (1-18:0, 2-18:1) [cell envelope] <=> 1-phosphatidyl-1D-myo-inositol 4,5-bisphosphate (1-18:0, 2-18:1) [endoplasmic reticulum membrane]

58. 1-phosphatidyl-1D-myo-inositol 4,5-bisphosphate (1-18:1, 2-18:1) transport, cell envelope-ER membrane
   1-phosphatidyl-1D-myo-inositol 4,5-bisphosphate (1-18:1, 2-18:1) [cell envelope] <=> 1-phosphatidyl-1D-myo-inositol 4,5-bisphosphate (1-18:1, 2-18:1) [endoplasmic reticulum membrane]

59. zymosteryl palmitoleate transport, ER membrane-cell envelope
   zymosteryl palmitoleate [endoplasmic reticulum membrane] <=> zymosteryl palmitoleate [cell envelope]

60. zymosteryl oleate transport, ER membrane-cell envelope
   zymosteryl oleate [endoplasmic reticulum membrane] <=> zymosteryl oleate [cell envelope]

Genes: DRS2, NEO1